# Riboflavin metabolism - Clostridium acetobutylicum DSM 1731
KEGG pathway cae00740
Organism: Clostridium acetobutylicum DSM 1731 (Prokaryotes > Bacteria > Clostridia > Clostridium)
The steps and any description are KEGG's general ones. This genome's genes are matched to them by orthology.
Class: Metabolism > Metabolism of cofactors and vitamins

[Riboflavin biosynthesis, plants and bacteria, GTP => riboflavin/FMN/FAD (module M00125, partly present)]
1) GTP => 2,5-Diamino-6-(5-phospho-D-ribosylamino)pyrimidin-4(3H)-one. GTP + 4 H2O <=> Formate + 2,5-Diamino-6-(5-phospho-D-ribosylamino)pyrimidin-4(3H)-one + 2 Orthophosphate (R00425, EC 3.5.4.25). Catalysed by 3,4-dihydroxy 2-butanone 4-phosphate synthase / GTP cyclohydrolase II: ribA (SMB_G0606).
2) 2,5-Diamino-6-(5-phospho-D-ribosylamino)pyrimidin-4(3H)-one => 5-Amino-6-(5'-phosphoribosylamino)uracil. 2,5-Diamino-6-(5-phospho-D-ribosylamino)pyrimidin-4(3H)-one + H2O <=> 5-Amino-6-(5'-phosphoribosylamino)uracil + Ammonia (R03459, EC 3.5.4.26). Catalysed by diaminohydroxyphosphoribosylaminopyrimidine deaminase / 5-amino-6-(5-phosphoribosylamino)uracil reductase: ribD (SMB_G0604).
3) 5-Amino-6-(5'-phosphoribosylamino)uracil => 5-Amino-6-(5'-phospho-D-ribitylamino)uracil. 5-Amino-6-(5'-phospho-D-ribitylamino)uracil + NADP+ <=> 5-Amino-6-(5'-phosphoribosylamino)uracil + NADPH + H+ (R03458, EC 1.1.1.193). Catalysed by diaminohydroxyphosphoribosylaminopyrimidine deaminase / 5-amino-6-(5-phosphoribosylamino)uracil reductase: ribD.
4) 5-Amino-6-(5'-phospho-D-ribitylamino)uracil => 5-Amino-6-(1-D-ribitylamino)uracil. Reaction R07280. No gene is listed for this step.
5) New starting compound: D-Ribulose 5-phosphate => L-3,4-Dihydroxybutan-2-one 4-phosphate. D-Ribulose 5-phosphate <=> L-3,4-Dihydroxybutan-2-one 4-phosphate + Formate (R07281, EC 4.1.99.12). Catalysed by 3,4-dihydroxy 2-butanone 4-phosphate synthase / GTP cyclohydrolase II: ribA.
6) 5-Amino-6-(1-D-ribitylamino)uracil + L-3,4-Dihydroxybutan-2-one 4-phosphate => 6,7-Dimethyl-8-(D-ribityl)lumazine. 5-Amino-6-(1-D-ribitylamino)uracil + L-3,4-Dihydroxybutan-2-one 4-phosphate <=> 6,7-Dimethyl-8-(D-ribityl)lumazine + 2 H2O + Orthophosphate (R04457, EC 2.5.1.78). Catalysed by 6,7-dimethyl-8-ribityllumazine synthase: ribH (SMB_G0607).
7) 6,7-Dimethyl-8-(D-ribityl)lumazine => Riboflavin. 2 6,7-Dimethyl-8-(D-ribityl)lumazine <=> Riboflavin + 5-Amino-6-(1-D-ribitylamino)uracil (R00066, EC 2.5.1.9). Catalysed by riboflavin synthase: ribE (SMB_G0605).
8) Riboflavin => FMN. ATP + Riboflavin <=> ADP + FMN (R00549, EC 2.7.1.26). Catalysed by riboflavin kinase / FMN adenylyltransferase: ribF (SMB_G1831).
9) FMN => FAD. ATP + FMN <=> Diphosphate + FAD (R00161, EC 2.7.7.2). Catalysed by riboflavin kinase / FMN adenylyltransferase: ribF.

[Further reactions]
* FMN => Reduced FMN. Reduced FMN + NAD+ <=> FMN + NADH + H+ (R05705, EC 1.5.1.39). Catalysed by FMN reductase [NAD(P)H]: nfrA2 (SMB_G0733).
* FMN => Reduced FMN. Reduced FMN + NADP+ <=> FMN + NADPH + H+ (R05706, EC 1.5.1.39). Catalysed by FMN reductase [NAD(P)H]: nfrA2.
* Dimethylallyl diphosphate => Dimethylallyl phosphate. Dimethylallyl diphosphate + H2O <=> Dimethylallyl phosphate + Orthophosphate (R12896, EC 3.6.1.-). Catalysed by ADP-ribose diphosphatase: SMB_G1879, SMB_G3642.
* Prenol => Dimethylallyl phosphate. Prenol + ATP <=> Dimethylallyl phosphate + ADP (R12897, EC 2.7.1.-). Catalysed by hydroxyethylthiazole kinase: thiM (SMB_G3132).
